Cardiolipin Biosynthesis CL(18:1(9Z)/18:2(9Z,12Z)/20:3(8Z,11Z,14Z)/20:4(5Z,8Z,11Z,14Z)) (SMP0084903, PW085921)

Organism: Caenorhabditis elegans
Category: Metabolic

Summary:
Cardiolipin (CL) is an important component of the inner mitochondrial membrane where it constitutes about 20% of the total lipid composition. It is essential for the optimal function of numerous enzymes that are involved in mitochondrial energy metabolism (Wikipedia). Cardiolipin biosynthesis occurs mainly in the mitochondria, but there also exists an alternative synthesis route for CDP-diacylglycerol that takes place in the endoplasmic reticulum. This second route may supplement this pathway. All membrane-localized enzymes are coloured dark green in the image. First, dihydroxyacetone phosphate (or glycerone phosphate) from glycolysis is used by the cytosolic enzyme glycerol-3-phosphate dehydrogenase [NAD(+)] to synthesize sn-glycerol 3-phosphate. Second, the mitochondrial outer membrane enzyme glycerol-3-phosphate acyltransferase esterifies an acyl-group to the sn-1 position of sn-glycerol 3-phosphate to form 1-acyl-sn-glycerol 3-phosphate (lysophosphatidic acid or LPA). Third, the enzyme 1-acyl-sn-glycerol-3-phosphate acyltransferase converts LPA into phosphatidic acid (PA or 1,2-diacyl-sn-glycerol 3-phosphate) by esterifying an acyl-group to the sn-2 position of the glycerol backbone. PA is then transferred to the inner mitochondrial membrane to continue cardiolipin synthesis. Fourth, magnesium-dependent phosphatidate cytidylyltransferase catalyzes the conversion of PA into CDP-diacylglycerol. Fifth, CDP-diacylglycerol--glycerol-3-phosphate 3-phosphatidyltransferase synthesizes phosphatidylglycerophosphate (PGP). Sixth, phosphatidylglycerophosphatase and protein-tyrosine phosphatase dephosphorylates PGP to form phosphatidylglycerol (PG). Last, cardiolipin synthase catalyzes the synthesis of cardiolipin by transferring a phosphatidyl group from a second CDP-diacylglycerol to PG.

Proteins:
Probable glycerol-3-phosphate dehydrogenase 2 (gpdh-2, P34517); Probable cardiolipin synthase (CMP-forming) (crls-1, O01916); Uncharacterized protein (F13D11.3, Q19388); CDP-diacylglycerol--glycerol-3-phosphate 3-phosphatidyltransferase (pgs-1, Q9BL79); Phosphatidate cytidylyltransferase (cdgs-1, P53439); Putative 1-acyl-sn-glycerol-3-phosphate acyltransferase acl-1 (acl-1, Q93841); Probable glycerol-3-phosphate acyltransferase, mitochondrial (acl-6, Q22949)

Metabolites:
CDP-DG(18:1(9Z)/18:2(9Z,12Z)); CDP-DG(20:3(8Z,11Z,14Z)/20:4(5Z,8Z,11Z,14Z)); CL(18:1(9Z)/18:2(9Z,12Z)/20:3(8Z,11Z,14Z)/20:4(5Z,8Z,11Z,14Z)); Coenzyme A; Cytidine monophosphate; Cytidine triphosphate; Dihydroxyacetone phosphate; Glycerol 3-phosphate; Hydrogen Ion; LPA(18:1(9Z)/0:0); Linoleoyl-CoA; NAD; NADH; Oleoyl-CoA; PA(18:1(9Z)/18:2(9Z,12Z)); PG(18:1(9Z)/18:2(9Z,12Z)); PGP(18:1(9Z)/18:2(9Z,12Z)); Phosphate; Pyrophosphate; Water

Steps:
1. NADH + Dihydroxyacetone phosphate + Hydrogen Ion => NAD + Glycerol 3-phosphate; enzyme: Glycerol-3-phosphate dehydrogenase [NAD(+)], cytoplasmic (gpdh-2)
2. Oleoyl-CoA + Glycerol 3-phosphate => Coenzyme A + LPA(18:1(9Z)/0:0); enzyme: Probable glycerol-3-phosphate acyltransferase, mitochondrial (acl-6)
3. Linoleoyl-CoA + LPA(18:1(9Z)/0:0) => Coenzyme A + PA(18:1(9Z)/18:2(9Z,12Z)); enzyme: Putative 1-acyl-sn-glycerol-3-phosphate acyltransferase acl-1 (acl-1)
4. Transport: PA(18:1(9Z)/18:2(9Z,12Z)) [Mitochondrial Outer Membrane] => PA(18:1(9Z)/18:2(9Z,12Z)) [Mitochondrial Inner Membrane]
5. Cytidine triphosphate + PA(18:1(9Z)/18:2(9Z,12Z)) => CDP-DG(18:1(9Z)/18:2(9Z,12Z)) + Pyrophosphate; enzyme: Phosphatidate cytidylyltransferase (cdgs-1); EC 2.7.7.41
6. CDP-DG(18:1(9Z)/18:2(9Z,12Z)) + Glycerol 3-phosphate => Cytidine monophosphate + PGP(18:1(9Z)/18:2(9Z,12Z)); enzyme: CDP-diacylglycerol--glycerol-3-phosphate 3-phosphatidyltransferase (pgs-1); EC 2.7.8.5
7. Water + PGP(18:1(9Z)/18:2(9Z,12Z)) => PG(18:1(9Z)/18:2(9Z,12Z)) + Phosphate; enzyme: Uncharacterized protein (F13D11.3)
8. CDP-DG(20:3(8Z,11Z,14Z)/20:4(5Z,8Z,11Z,14Z)) + PG(18:1(9Z)/18:2(9Z,12Z)) => Cytidine monophosphate + CL(18:1(9Z)/18:2(9Z,12Z)/20:3(8Z,11Z,14Z)/20:4(5Z,8Z,11Z,14Z)); enzyme: Probable cardiolipin synthase (CMP-forming) (crls-1)

Linked pathways:
Glycolysis via Dihydroxyacetone phosphate